Membrane Lipid Metabolism in an organism or community that the file does not name
Subsystem of iJL208 with inactive CHTNDAe (jclachance/iJL208), a genome-scale metabolic model of an organism or community that the file does not name. It holds 17 reactions and 13 genes.

1. Phosphatidate cytidylyltransferase (C18:0,C18:0) (CDS_mf)
   CTP + H+ + 1,2-dioctadecanoyl-sn-glycerol 3-phosphate/Phosphatidic acid => CDPdiacylglycerol + Diphosphate  (cytosol)
   Genes: cdsA

2. CDP-diacylglycerol: myo-inositol 3-phosphatidyltransferase (CDIPT)
   CDPdiacylglycerol + Myo-Inositol <=> CMP + 2 H+ + 1-Phosphatidyl-D-myo-inositol  (cytosol)

3. Phosphatidylinositol kinase (Lumped Mesoplama florum) (PIPK_mf)
   3 ATP + 1-Phosphatidyl-D-myo-inositol => 3 ADP + 3 H+ + Phosphatidylinositol 3,4,5-triphosphate  (cytosol)
   Genes: Mfl616

4. Lysophospholipase (Mesoplama florum) (LPLPS_mf)
   H2O + Phosphatidylinositol 3,4,5-triphosphate => H+ + LysoPhosphatidylinositol 3,4,5-triphosphate + Octadecanoate (n-C18:0)  (cytosol)
   Genes: Mfl099 or Mfl315 or Mfl325 or Mfl474

5. Acyl-[acyl-carrier-protein] synthetase (n-C18:0) (AACPS6), EC 6.2.1.20
   acyl carrier protein + ATP + Octadecanoate (n-C18:0) <=> AMP + Octadecanoyl-ACP (n-C18:0ACP) + Diphosphate  (cytosol)
   Genes: Mfl607

6. Diacylglycerol acyltransferase (DGAT_mf)
   1,2-Diacyl-sn-glycerol + Octadecanoyl-ACP (n-C18:0ACP) <=> acyl carrier protein + Triacylglycerol (Mesoplasma florum)  (cytosol)

7. [acyl-carrier-protein] phosphodiesterase (ACPpds), EC 3.1.4.14
   acyl carrier protein + H2O => apoprotein + H+ + Pantetheine 4'-phosphate  (cytosol)
   Genes: acpD

8. acyl-carrier protein synthase (ACPS1), EC 2.7.8.7
   apoprotein + CoA => acyl carrier protein + H+ + Adenosine 3',5'-bisphosphate  (cytosol)
   Genes: acpS

9. Cardiolipin Synthase (CLPNSi)
   CDPdiacylglycerol + Phosphatidylglycerol => Cardiolipin + CMP + H+  (cytosol)
   Genes: Mfl626

10. Phosphatidylglycerol synthase (PGSA_mf)
   CDPdiacylglycerol + Glycerol 3-phosphate => CMP + H+ + Phosphatidylglycerophosphate  (cytosol)
   Genes: pgsA

11. Phosphatidylglycerol phosphate phosphatase (PGPP_mf)
   H2O + Phosphatidylglycerophosphate => Phosphatidylglycerol + Phosphate  (cytosol)
   Genes: Mfl465

12. Phosphatidylserine synthase (Mesoplasma florum) (PSSA_mf)
   CDPdiacylglycerol + L-Serine => CMP + H+ + Phosphatidylserine  (cytosol)

13. Ceramide transport (CERt_mf)
   N-acylsphingosine/Ceramide [cytosol] <=> N-acylsphingosine/Ceramide [extracellular space]

14. Choline kinase (CHOLK), EC 2.7.1.32
   ATP + Choline <=> ADP + Choline phosphate + H+  (cytosol)
   Genes: Mfl376

15. Choline phosphate cytididyltransferase (CHLPCTD), EC 2.7.7.15
   Choline phosphate + CTP + H+ <=> CDPcholine + Diphosphate  (cytosol)

16. Diacylglycerol cholinephosphotransferase (DAGCPT_mf)
   1,2-Diacyl-sn-glycerol + CDPcholine <=> CMP + H+ + Phosphatidylcholine  (cytosol)

17. Sphingomyelin synthase (SMS_mf)
   N-acylsphingosine/Ceramide + Phosphatidylcholine <=> 1,2-Diacyl-sn-glycerol + Sphingomyelin betaine  (cytosol)

Genes: Mfl607, acpS, acpD, cdsA, Mfl376, Mfl626, Mfl099, Mfl315, Mfl325, Mfl474, Mfl465, pgsA, Mfl616